Andres (Talon-Jost/SynCom): 2,4,6-trichlorophenol degradation
Organism: an organism or community that the file does not name
3 reactions and 20 genes.

1. 3-oxoadipate:NAD+ oxidoreductase, EC 1.3.1.32
   H+ + NADH + Maleylacetate -> NAD + 3-Oxoadipate  (cytosol)
   Genes: gnl_DSMZ_unitig_0_quiver_consensus_1266793_1265372 or gnl_DSMZ_unitig_0_quiver_consensus_1271623_1270190 or gnl_DSMZ_unitig_0_quiver_consensus_2336076_2337554 or gnl_DSMZ_unitig_0_quiver_consensus_240754_242169 or gnl_DSMZ_unitig_0_quiver_consensus_2675802_2677316 or gnl_DSMZ_unitig_0_quiver_consensus_3129301_3130752 or gnl_DSMZ_unitig_0_quiver_consensus_3474543_3475964 or gnl_DSMZ_unitig_0_quiver_consensus_3929091_3930542 or gnl_DSMZ_unitig_0_quiver_consensus_398718_397255 or gnl_DSMZ_unitig_0_quiver_consensus_4062040_4060589 or gnl_DSMZ_unitig_0_quiver_consensus_4098407_4096932 or gnl_DSMZ_unitig_0_quiver_consensus_4192404_4190944 or gnl_DSMZ_unitig_0_quiver_consensus_4339104_4340543 or gnl_DSMZ_unitig_0_quiver_consensus_4456542_4457891 or gnl_DSMZ_unitig_0_quiver_consensus_5575893_5574460 or gnl_DSMZ_unitig_0_quiver_consensus_5932829_5931387 or gnl_DSMZ_unitig_0_quiver_consensus_6231957_6233459 or gnl_DSMZ_unitig_0_quiver_consensus_6529508_6530965 or gnl_DSMZ_unitig_0_quiver_consensus_6859512_6858040 or gnl_DSMZ_unitig_0_quiver_consensus_839533_840981

2. 3-oxoadipate:NADP+ oxidoreductase, EC 1.3.1.32
   H+ + NADPH + Maleylacetate -> NADP + 3-Oxoadipate  (cytosol)
   Genes: gnl_DSMZ_unitig_0_quiver_consensus_1266793_1265372 or gnl_DSMZ_unitig_0_quiver_consensus_1271623_1270190 or gnl_DSMZ_unitig_0_quiver_consensus_2336076_2337554 or gnl_DSMZ_unitig_0_quiver_consensus_240754_242169 or gnl_DSMZ_unitig_0_quiver_consensus_2675802_2677316 or gnl_DSMZ_unitig_0_quiver_consensus_3129301_3130752 or gnl_DSMZ_unitig_0_quiver_consensus_3474543_3475964 or gnl_DSMZ_unitig_0_quiver_consensus_3929091_3930542 or gnl_DSMZ_unitig_0_quiver_consensus_398718_397255 or gnl_DSMZ_unitig_0_quiver_consensus_4062040_4060589 or gnl_DSMZ_unitig_0_quiver_consensus_4098407_4096932 or gnl_DSMZ_unitig_0_quiver_consensus_4192404_4190944 or gnl_DSMZ_unitig_0_quiver_consensus_4339104_4340543 or gnl_DSMZ_unitig_0_quiver_consensus_4456542_4457891 or gnl_DSMZ_unitig_0_quiver_consensus_5575893_5574460 or gnl_DSMZ_unitig_0_quiver_consensus_5932829_5931387 or gnl_DSMZ_unitig_0_quiver_consensus_6231957_6233459 or gnl_DSMZ_unitig_0_quiver_consensus_6529508_6530965 or gnl_DSMZ_unitig_0_quiver_consensus_6859512_6858040 or gnl_DSMZ_unitig_0_quiver_consensus_839533_840981

3. maleylacetate reductase, EC 1.3.1.32
   H+ + NADH + 5-Methylmaleylacetate -> NAD + 2-Methyl-3-oxoadipate  (cytosol)
   Genes: gnl_DSMZ_unitig_0_quiver_consensus_1266793_1265372 or gnl_DSMZ_unitig_0_quiver_consensus_1271623_1270190 or gnl_DSMZ_unitig_0_quiver_consensus_2336076_2337554 or gnl_DSMZ_unitig_0_quiver_consensus_240754_242169 or gnl_DSMZ_unitig_0_quiver_consensus_2675802_2677316 or gnl_DSMZ_unitig_0_quiver_consensus_3129301_3130752 or gnl_DSMZ_unitig_0_quiver_consensus_3474543_3475964 or gnl_DSMZ_unitig_0_quiver_consensus_3929091_3930542 or gnl_DSMZ_unitig_0_quiver_consensus_398718_397255 or gnl_DSMZ_unitig_0_quiver_consensus_4062040_4060589 or gnl_DSMZ_unitig_0_quiver_consensus_4098407_4096932 or gnl_DSMZ_unitig_0_quiver_consensus_4192404_4190944 or gnl_DSMZ_unitig_0_quiver_consensus_4339104_4340543 or gnl_DSMZ_unitig_0_quiver_consensus_4456542_4457891 or gnl_DSMZ_unitig_0_quiver_consensus_5575893_5574460 or gnl_DSMZ_unitig_0_quiver_consensus_5932829_5931387 or gnl_DSMZ_unitig_0_quiver_consensus_6231957_6233459 or gnl_DSMZ_unitig_0_quiver_consensus_6529508_6530965 or gnl_DSMZ_unitig_0_quiver_consensus_6859512_6858040 or gnl_DSMZ_unitig_0_quiver_consensus_839533_840981

Genes: gnl_DSMZ_unitig_0_quiver_consensus_1266793_1265372, gnl_DSMZ_unitig_0_quiver_consensus_1271623_1270190, gnl_DSMZ_unitig_0_quiver_consensus_2336076_2337554, gnl_DSMZ_unitig_0_quiver_consensus_240754_242169, gnl_DSMZ_unitig_0_quiver_consensus_2675802_2677316, gnl_DSMZ_unitig_0_quiver_consensus_3129301_3130752, gnl_DSMZ_unitig_0_quiver_consensus_3474543_3475964, gnl_DSMZ_unitig_0_quiver_consensus_3929091_3930542, gnl_DSMZ_unitig_0_quiver_consensus_398718_397255, gnl_DSMZ_unitig_0_quiver_consensus_4062040_4060589, gnl_DSMZ_unitig_0_quiver_consensus_4098407_4096932, gnl_DSMZ_unitig_0_quiver_consensus_4192404_4190944, gnl_DSMZ_unitig_0_quiver_consensus_4339104_4340543, gnl_DSMZ_unitig_0_quiver_consensus_4456542_4457891, gnl_DSMZ_unitig_0_quiver_consensus_5575893_5574460, gnl_DSMZ_unitig_0_quiver_consensus_5932829_5931387, gnl_DSMZ_unitig_0_quiver_consensus_6231957_6233459, gnl_DSMZ_unitig_0_quiver_consensus_6529508_6530965, gnl_DSMZ_unitig_0_quiver_consensus_6859512_6858040, gnl_DSMZ_unitig_0_quiver_consensus_839533_840981